acIB-AMD-7_SEED_model (joshamilton/Hamilton_acI_2017): Porphyrin and chlorophyll metabolism
Organism: an organism or community that the file does not name
4 reactions and 5 genes.
The model file names no subsystems; reactions are grouped by the subsystem or pathway that their identifiers have in BiGG, VMH, KEGG or MetaCyc, so a group may be only a fragment of its pathway.

1. (S)-4-Amino-5-oxopentanoate 4,5-aminomutase, EC 5.4.3.8
   5-Aminolevulinate <-> L-Glutamate1-semialdehyde  (cytosol_0)
   Genes: acIB-AMD-7_CDS_1105

2. Heme O synthase, EC 2.5.1.-
   Heme + H2O + Farnesyldiphosphate <-> PPi + hemeO  (cytosol_0)
   Genes: acIB-AMD-7_CDS_1508 or acIB-AMD-7_CDS_1451

3. L-Glutamate:tRNA(Glu) ligase (AMP-forming), EC 6.1.1.24
   H+ + ATP + tRNA-Glu + L-Glutamate -> AMP + L-Glutamyl-tRNA-Glu + PPi  (cytosol_0)
   Genes: acIB-AMD-7_CDS_1830

4. Coproporphyrinogen:oxygen oxidoreductase(decarboxylating), EC 1.3.3.3
   2 H+ + CoproporphyrinogenIII + O2 <-> 2 H2O + 2 CO2 + ProtoporphyrinogenIX  (cytosol_0)
   Genes: acIB-AMD-7_CDS_1136